Pyrimidine catabolism in Enterococcus faecium E0679
Subsystem of AGORA2 Enterococcus faecium E0679, a genome-scale metabolic model of Enterococcus faecium E0679, version 2.01. It holds 7 reactions and 6 genes.

1. DCMP Deaminase, EC 3.5.4.12
   dCMP + Water + proton ⇌ dUMP + Ammonium  (cytosol)
   Genes: OGI_RS05540

2. Deoxycytidine Deaminase, EC 3.5.4.5
   Deoxycytidine + Water + proton → Deoxyuridine + Ammonium  (cytosol)
   Genes: OGI_RS13055

3. NAD dependent dihydoorotic acid dehydrogenase
   (S)-dihydroorotate + Nicotinamide adenine dinucleotide → proton + Nicotinamide adenine dinucleotide - reduced + Orotate  (cytosol)
   Genes: 1138885.3.441_11.peg or 1138885.3.442_10.peg

4. DUTP Diphosphatase, EC 3.6.1.-, 3.6.1.23, 3.6.1.9
   dUTP + Water → dUMP + proton + Diphosphate  (cytosol)
   Genes: OGI_RS13715

5. Cytidine Deaminase, EC 3.5.4.5
   Cytidine + Water + proton → Ammonium + Uridine  (cytosol)
   Genes: OGI_RS13055

6. Pyrimidine-Nucleoside Phosphorylase (Uracil), EC 2.4.2.2, 2.4.2.3
   hydrogenphosphate + Uridine ⇌ alpha-D-Ribose 1-phosphate + uracil  (cytosol)
   Genes: OGI_RS13065

7. pyrimidine nucleoside phosphorylase cytosine, EC 2.4.2.2
   cytosine + alpha-D-Ribose 1-phosphate ⇌ Cytidine + hydrogenphosphate  (cytosol)
   Genes: OGI_RS13065

Genes: OGI_RS13055, OGI_RS05540, 1138885.3.441_11.peg, 1138885.3.442_10.peg, OGI_RS13715, OGI_RS13065